Cardiolipin Biosynthesis CL(i-15:0/i-18:0/24:0/25:0) (PW551599)

Organism: Mus musculus
Category: Metabolic
Propagated by homology from PW484941

Description:
Cardiolipin (CL) is an important component of the inner mitochondrial membrane where it constitutes about 20% of the total lipid composition. It is essential for the optimal function of numerous enzymes that are involved in mitochondrial energy metabolism (Wikipedia). Cardiolipin biosynthesis occurs mainly in the mitochondria, but there also exists an alternative synthesis route for CDP-diacylglycerol that takes place in the endoplasmic reticulum. This second route may supplement this pathway. All membrane-localized enzymes are coloured dark green in the image. First, dihydroxyacetone phosphate (or glycerone phosphate) from glycolysis is used by the cytosolic enzyme glycerol-3-phosphate dehydrogenase [NAD(+)] to synthesize sn-glycerol 3-phosphate. Second, the mitochondrial outer membrane enzyme glycerol-3-phosphate acyltransferase esterifies an acyl-group to the sn-1 position of sn-glycerol 3-phosphate to form 1-acyl-sn-glycerol 3-phosphate (lysophosphatidic acid or LPA). Third, the enzyme 1-acyl-sn-glycerol-3-phosphate acyltransferase converts LPA into phosphatidic acid (PA or 1,2-diacyl-sn-glycerol 3-phosphate) by esterifying an acyl-group to the sn-2 position of the glycerol backbone. PA is then transferred to the inner mitochondrial membrane to continue cardiolipin synthesis. Fourth, magnesium-dependent phosphatidate cytidylyltransferase catalyzes the conversion of PA into CDP-diacylglycerol. Fifth, CDP-diacylglycerol--glycerol-3-phosphate 3-phosphatidyltransferase synthesizes phosphatidylglycerophosphate (PGP). Sixth, phosphatidylglycerophosphatase and protein-tyrosine phosphatase dephosphorylates PGP to form phosphatidylglycerol (PG). Last, cardiolipin synthase catalyzes the synthesis of cardiolipin by transferring a phosphatidyl group from a second CDP-diacylglycerol to PG. It requires a divalent metal cation cofactor.

Reactions among these elements:
1. Dihydroxyacetone phosphate + NADH => Glycerol 3-phosphate + NAD; catalysed by Glycerol-3-phosphate dehydrogenase [NAD(+)], cytoplasmic (Gpd1)
2. Isopentadecanoyl-CoA + Glycerol 3-phosphate => Coenzyme A + LysoPA(i-15:0/0:0); catalysed by Glycerol-3-phosphate acyltransferase

Proteins:
Glycerol-3-phosphate dehydrogenase [NAD(+)], cytoplasmic (Gpd1, P13707); Glycerol-3-phosphate dehydrogenase [NAD(+)], cytoplasmic (Gpd1, Q5DTS5); 1-Acyl-sn-glycerol-3-phosphate acyltransferase epsilon (Agpat5, Q9D1E8); 1-acyl-sn-glycerol-3-phosphate acyltransferase epsilon (Agpat5, Q8CGN6); Phosphatidate cytidylyltransferase 2 (Cds2, Q99L43); Phosphatidate cytidylyltransferase 2 (Cds2, Q6NSU1); CDP-diacylglycerol--glycerol-3-phosphate 3-phosphatidyltransferase, mitochondrial (Pgs1, Q8BHF7); CDP-diacylglycerol--glycerol-3-phosphate 3-phosphatidyltransferase, mitochondrial (Pgs1, Q8R4R7); Phosphatidylglycerophosphatase and protein-tyrosine phosphatase 1 (Ptpmt1, Q66GT5); Phosphatidylglycerophosphatase and protein-tyrosine phosphatase 1 (Ptpmt1, Q9D622); Glycerol-3-phosphate acyltransferase; Cardiolipin synthase

Genes in the diagram:
Gpam, Crls1

Metabolites:
CDP-DG(i-15:0/i-18:0); Coenzyme A; Cytidine monophosphate; Cytidine triphosphate; Dihydroxyacetone phosphate; Glycerol 3-phosphate; Hydrogen Ion; Isooctadecanoyl-CoA; Isopentadecanoyl-CoA; LysoPA(i-15:0/0:0); NAD; NADH; PG(16:0/16:0); Phosphate; Pyrophosphate; Water